Lipopolysaccharide Biosynthesis / Recycling in Phocaeicola coprophilus DSM 18228 = JCM 13818
Subsystem of Bacteroides coprophilus DSM 18228 (cgj-tang/MAMBO_MCMC_run), a genome-scale metabolic model of Phocaeicola coprophilus DSM 18228 = JCM 13818. It holds 27 reactions and 10 genes.
The model file names no subsystems; reactions are grouped by the subsystem or pathway that their identifiers have in BiGG, VMH, KEGG or MetaCyc, so a group may be only a fragment of its pathway.

reaction | equation | compartment | EC | gene rule | PMID
Endotoxin Synthesis (lauroyl transferase) | Dodecanoyl-ACP (n-C12:0ACP) + KDO(2)-lipid IV(A) => acyl carrier protein + KDO(2)-lipid IV(A) with laurate | cytosol | 2.3.1.- | 0000000.0.peg.1763 | -
UDP-N-acetylglucosamine acyltransferase | (R)-3-Hydroxytetradecanoyl-[acyl-carrier protein] + UDP-N-acetyl-alpha-D-glucosamine(2-) <=> acyl carrier protein + UDP-3-O-(3-hydroxytetradecanoyl)-N-acetylglucosamine | cytosol | 2.3.1.129 | 0000000.0.peg.1898 or 0000000.0.peg.2691 | -
UDP-3-O-acetylglucosamine deacetylase | H2O + UDP-3-O-(3-hydroxytetradecanoyl)-N-acetylglucosamine => acetate + UDP-3-O-(3-hydroxytetradecanoyl)-D-glucosamine | cytosol | 3.5.1.108 | - | -
UDP-3-O-(3-hydroxymyristoyl)glucosamine acyltransferase | (R)-3-Hydroxytetradecanoyl-[acyl-carrier protein] + UDP-3-O-(3-hydroxytetradecanoyl)-D-glucosamine => acyl carrier protein + H+ + UDP-2,3-bis(3-hydroxytetradecanoyl)glucosamine | cytosol | 2.3.1.191 | 0000000.0.peg.2693 | -
Lipid A disaccaride synthase | 2,3-Bis(3-hydroxytetradecanoyl)-beta-D-glucosaminyl 1-phosphate + UDP-2,3-bis(3-hydroxytetradecanoyl)glucosamine => H+ + Lipid A Disaccharide + UDP | cytosol | 2.4.1.182 | 0000000.0.peg.2251 | -
Tetraacyldisaccharide 4kinase | ATP + Lipid A Disaccharide => ADP + H+ + 2,3,23-Tetrakis(beta-hydroxymyristoyl)-D-glucosaminyl-1,6-beta-D-glucosamine 1,4-bisphosphate | cytosol | 2.7.1.130 | 0000000.0.peg.1172 | -
3-deoxy-D-manno-octulosonic acid transferase | CMP-3-deoxy-D-manno-octulosonate + 2,3,23-Tetrakis(beta-hydroxymyristoyl)-D-glucosaminyl-1,6-beta-D-glucosamine 1,4-bisphosphate => CMP + H+ + KDO-lipid IV(A) | cytosol | 2.4.99.12 | 0000000.0.peg.165 | -
UDP-sugar hydrolase | H2O + UDP-2,3-bis(3-hydroxytetradecanoyl)glucosamine => 2 H+ + 2,3-Bis(3-hydroxytetradecanoyl)-beta-D-glucosaminyl 1-phosphate + UMP | cytosol | 3.6.1.45 | 0000000.0.peg.1137 | -
Endotoxin Synthesis (myristoyl transferase) | KDO(2)-lipid IV(A) with laurate + Myristoyl-ACP (n-C14:0ACP) => acyl carrier protein + KDO(2)-lipid (A) | cytosol | 2.3.1.- | - | -
heptosyltransferase I (LPS core synthesis) | ADP-L-glycero-D-manno-heptose + KDO(2)-lipid (A) => ADP + H+ + heptosyl-kdo2-lipidA | cytosol | 2.4.1.- | - | -
heptosyltransferase II (LPS core synthesis) | ADP-L-glycero-D-manno-heptose + heptosyl-kdo2-lipidA => ADP + H+ + heptosyl-heptosyl-kdo2-lipidA | cytosol | 2.4.1.- | - | -
LPS heptose kinase I (LPS core synthesis) | ATP + heptosyl-heptosyl-kdo2-lipidA => ADP + H+ + phospho-heptosyl-heptosyl-kdo2-lipidA | cytosol | 2.7.1.166 | - | -
heptosyltransferase III (LPS core synthesis) | ADP-L-glycero-D-manno-heptose + phospho-heptosyl-heptosyl-kdo2-lipidA => ADP + H+ + heptosyl-phospho-heptosyl-heptosyl-kdo2-lipidA | cytosol | 2.4.1.- | - | -
LPS heptose kinase II (LPS core synthesis) | ATP + heptosyl-phospho-heptosyl-heptosyl-kdo2-lipidA => ADP + H+ + phospho-heptosyl-phospho-heptosyl-heptosyl-kdo2-lipidA | cytosol | 2.7.1.167 | - | -
3-deoxy-D-manno-octulosonic acid transferase III (LPS core biosynthesis) | CMP-3-deoxy-D-manno-octulosonate + phospho-heptosyl-phospho-heptosyl-heptosyl-kdo2-lipidA => CMP + H+ + kdo-phospho-heptosyl-phospho-heptosyl-heptosyl-kdo2-lipidA | cytosol | 2.4.99.12 | - | -
rhamnosyltransferase I (LPS core biosynthesis) | dTDP-L-rhamnose + kdo-phospho-heptosyl-phospho-heptosyl-heptosyl-kdo2-lipidA => dTDP + H+ + inner core oligosaccharide lipid A (E coli) | cytosol | 2.4.1.- | - | -
glucosyltransferase I (LPS core synthesis) | inner core oligosaccharide lipid A (E coli) + UDPglucose => glucosyl-inner core oligosaccharide lipid A + H+ + UDP | cytosol | 2.4.1.- | - | -
galactosyltransferase I (LPS core synthesis) | glucosyl-inner core oligosaccharide lipid A + UDPglucose => galactosyl-glucosyl-inner core oligosaccharide lipid A + H+ + UDP | cytosol | 2.4.1.- | - | -
glucosyltransferase II (LPS core synthesis) | galactosyl-glucosyl-inner core oligosaccharide lipid A + UDPglucose => glucosyl-galactosyl-glucosyl-inner core oligosaccharide lipid A + H+ + UDP | cytosol | 2.4.1.- | - | -
glucosyltransferase III (LPS core synthesis) | glucosyl-galactosyl-glucosyl-inner core oligosaccharide lipid A + UDPglucose => glucosyl-glucosyl-galactosyl-glucosyl-inner core oligosaccharide lipid A + H+ + UDP | cytosol | 2.4.1.- | - | -
heptosyltransferase IV (LPS core synthesis) | ADP-L-glycero-D-manno-heptose + glucosyl-glucosyl-galactosyl-glucosyl-inner core oligosaccharide lipid A => ADP + core oligosaccharide lipid A + H+ | cytosol | 2.4.1.56 | - | -
D-glycero-D-manno-heptose 7-phosphate kinase | ATP + D-Glycero-D-manno-heptose 7-phosphate => ADP + D-Glycero-D-manno-heptose 1,7-bisphosphate + H+ | cytosol | 2.7.1.167, 2.7.7.70 | - | -
D-glycero-D-manno-heptose 1,7-bisphosphate phosphatase | D-Glycero-D-manno-heptose 1,7-bisphosphate + H2O => D-Glycero-D-manno-heptose 1-phosphate + phosphate | cytosol | 3.1.3.82, 3.1.3.83 | - | -
D-glycero-D-manno-hepose 1-phosphate adenyltransferase | ATP + D-Glycero-D-manno-heptose 1-phosphate + H+ => ADP-D-glycero-D-manno-heptose + Diphosphate | cytosol | 2.7.1.167, 2.7.7.70 | - | -
ADP-D-glycero-D-manno-heptose epimerase | ADP-D-glycero-D-manno-heptose => ADP-L-glycero-D-manno-heptose | cytosol | 5.1.3.20 | - | -
3-deoxy-manno-octulosonate-8-phosphatase | H2O + 3-Deoxy-D-manno-octulosonate 8-phosphate => 3-Deoxy-D-manno-2-octulosonate + phosphate | cytosol | 3.1.3.45 | 0000000.0.peg.3129 | -
3-deoxy-manno-octulosonate cytidylyltransferase | CTP + 3-Deoxy-D-manno-2-octulosonate => CMP-3-deoxy-D-manno-octulosonate + Diphosphate | cytosol | 2.7.7.38 | 0000000.0.peg.2205 | -